Thiamine metabolism in Burkholderiales bacterium 1_1_47
Subsystem of 469610.0 (lanl/friendlyNets), a genome-scale metabolic model of Burkholderiales bacterium 1_1_47. It holds 9 reactions and 6 genes.
The model file names no subsystems; reactions are grouped by the subsystem or pathway that their identifiers have in BiGG, VMH, KEGG or MetaCyc, so a group may be only a fragment of its pathway.

1. 1-Deoxy-D-xylulose-5-phosphate pyruvate-lyase (carboxylating) (rxn03909_c0), EC 2.2.1.7
   Pyruvate + H+ + Glyceraldehyde3-phosphate => CO2 + 1-deoxy-D-xylulose5-phosphate  (cytosol)
   Genes: EFL83656.1 or EFL83514.1

2. Thiamin hydrolase (rxn01537_c0), EC 3.5.99.2
   H2O + Thiamin => H+ + Toxopyrimidine + 4-Methyl-5--2-hydroxyethyl-thiazole  (cytosol)

3. ATP:4-amino-5-hydroxymethyl-2-methylpyrimidine 5-phosphotransferase (rxn02484_c0), EC 2.7.1.49
   Toxopyrimidine + ATP => 4-Amino-5-phosphomethyl-2-methylpyrimidine + ADP + H+  (cytosol)
   Genes: EFL84012.1

4. ATP:4-amino-2-methyl-5-phosphomethylpyrimidine phosphotransferase (rxn03108_c0), EC 2.7.4.7
   ATP + H+ + 4-Amino-5-phosphomethyl-2-methylpyrimidine => ADP + 4-Amino-2-methyl-5-diphosphomethylpyrimidine  (cytosol)
   Genes: EFL84012.1

5. 2-methyl-4-amino-5-hydroxymethylpyrimidine-diphosphate:4-methyl-5-(2-phosphoethyl)-thiazole 2-methyl-4-aminopyridine-5-methenyltransferase (rxn02305_c0), EC 2.5.1.3
   4-Methyl-5--2-phosphoethyl-thiazole + 4-Amino-2-methyl-5-diphosphomethylpyrimidine => Thiamine phosphate + PPi  (cytosol)
   Genes: EFL83331.1

6. ATP:thiamin-phosphate phosphotransferase (rxn00438_c0), EC 2.7.4.16
   ATP + H+ + Thiamine phosphate => ADP + TPP  (cytosol)
   Genes: EFL82105.1

7. thiamine-phosphate diphosphorylase (rxn23042_c0), EC 2.5.1.3
   2-(2-Carboxy-4-methylthiazol-5-yl)ethyl phosphate + 2 H+ + 4-Amino-2-methyl-5-diphosphomethylpyrimidine => CO2 + PPi + Thiamine phosphate  (cytosol)
   Genes: EFL83331.1

8. rxn02485 (rxn02485_c0)
   Toxopyrimidine => AIR  (cytosol)

9. ATP:4-methyl-5-(2-hydroxyethyl)-thiazole 2-phosphotransferase (rxn03075_c0), EC 2.7.1.50
   4-Methyl-5--2-hydroxyethyl-thiazole + ATP => ADP + H+ + 4-Methyl-5--2-phosphoethyl-thiazole  (cytosol)
   Genes: EFL83332.1